modelSCE_Inulinase (edkerk/pcSecYeastSpecies): Reactions with no subsystem (part 90 of 128)
Organism: Saccharomyces cerevisiae S288C
21267 reactions and 874 genes.

- 1454 H2O + 727 ATP + 727 GTP + 20 Ala-tRNA(Ala) + 21 Arg-tRNA(Arg) + 10 Asn-tRNA(Asn) + 20 Asp-tRNA(Asp) + 6 Cys-tRNA(Cys) + 16 Gln-tRNA(Gln) + 26 Glu-tRNA(Glu) + 29 Gly-tRNA(Gly) + 6 His-tRNA(His) + 25 Ile-tRNA(Ile) + 31 Leu-tRNA(Leu) + 24 Lys-tRNA(Lys) + 15 Met-tRNA(Met) + 21 Phe-tRNA(Phe) + 21 Pro-tRNA(Pro) + 16 Ser-tRNA(Ser) + 11 Thr-tRNA(Thr) + 8 Trp-tRNA(Trp) + 10 Tyr-tRNA(Tyr) + 27 Val-tRNA(Val) → 1454 H+ + 1454 phosphate + 727 ADP + 727 GDP + 20 tRNA(Ala) + 21 tRNA(Arg) + 10 tRNA(Asn) + 20 tRNA(Asp) + 6 tRNA(Cys) + 16 tRNA(Gln) + 26 tRNA(Glu) + 29 tRNA(Gly) + 6 tRNA(His) + 25 tRNA(Ile) + 31 tRNA(Leu) + 24 tRNA(Lys) + 15 tRNA(Met) + 21 tRNA(Phe) + 21 tRNA(Pro) + 16 tRNA(Ser) + 11 tRNA(Thr) + 8 tRNA(Trp) + 10 tRNA(Tyr) + 27 tRNA(Val) + YDR047W_peptide in the cytoplasm. r_YDR047W_peptide_translation, no gene assigned.
- 998 H2O + 499 ATP + 499 GTP + 25 Ala-tRNA(Ala) + 8 Arg-tRNA(Arg) + 12 Asn-tRNA(Asn) + 15 Asp-tRNA(Asp) + 2 Cys-tRNA(Cys) + 7 Gln-tRNA(Gln) + 17 Glu-tRNA(Glu) + 22 Gly-tRNA(Gly) + 3 His-tRNA(His) + 15 Ile-tRNA(Ile) + 19 Leu-tRNA(Leu) + 21 Lys-tRNA(Lys) + 2 Met-tRNA(Met) + 11 Phe-tRNA(Phe) + 7 Pro-tRNA(Pro) + 16 Ser-tRNA(Ser) + 12 Thr-tRNA(Thr) + 3 Trp-tRNA(Trp) + 6 Tyr-tRNA(Tyr) + 26 Val-tRNA(Val) → 998 H+ + 998 phosphate + 499 ADP + 499 GDP + 25 tRNA(Ala) + 8 tRNA(Arg) + 12 tRNA(Asn) + 15 tRNA(Asp) + 2 tRNA(Cys) + 7 tRNA(Gln) + 17 tRNA(Glu) + 22 tRNA(Gly) + 3 tRNA(His) + 15 tRNA(Ile) + 19 tRNA(Leu) + 21 tRNA(Lys) + 2 tRNA(Met) + 11 tRNA(Phe) + 7 tRNA(Pro) + 16 tRNA(Ser) + 12 tRNA(Thr) + 3 tRNA(Trp) + 6 tRNA(Tyr) + 26 tRNA(Val) + YDR050C_peptide in the cytoplasm. r_YDR050C_peptide_translation, no gene assigned.
- 1342 H2O + 671 ATP + 671 GTP + 10 Ala-tRNA(Ala) + 30 Arg-tRNA(Arg) + 21 Asn-tRNA(Asn) + 23 Asp-tRNA(Asp) + 5 Cys-tRNA(Cys) + 10 Gln-tRNA(Gln) + 27 Glu-tRNA(Glu) + 20 Gly-tRNA(Gly) + 12 His-tRNA(His) + 16 Ile-tRNA(Ile) + 24 Leu-tRNA(Leu) + 19 Lys-tRNA(Lys) + 8 Met-tRNA(Met) + 16 Phe-tRNA(Phe) + 12 Pro-tRNA(Pro) + 19 Ser-tRNA(Ser) + 18 Thr-tRNA(Thr) + 4 Trp-tRNA(Trp) + 15 Tyr-tRNA(Tyr) + 26 Val-tRNA(Val) → 1342 H+ + 1342 phosphate + 671 ADP + 671 GDP + 10 tRNA(Ala) + 30 tRNA(Arg) + 21 tRNA(Asn) + 23 tRNA(Asp) + 5 tRNA(Cys) + 10 tRNA(Gln) + 27 tRNA(Glu) + 20 tRNA(Gly) + 12 tRNA(His) + 16 tRNA(Ile) + 24 tRNA(Leu) + 19 tRNA(Lys) + 8 tRNA(Met) + 16 tRNA(Phe) + 12 tRNA(Pro) + 19 tRNA(Ser) + 18 tRNA(Thr) + 4 tRNA(Trp) + 15 tRNA(Tyr) + 26 tRNA(Val) + YDR051C_peptide in the cytoplasm. r_YDR051C_peptide_translation, no gene assigned.
- 1310 H2O + 655 ATP + 655 GTP + 10 Ala-tRNA(Ala) + 10 Arg-tRNA(Arg) + 24 Asn-tRNA(Asn) + 24 Asp-tRNA(Asp) + 8 Cys-tRNA(Cys) + 7 Gln-tRNA(Gln) + 13 Glu-tRNA(Glu) + 16 Gly-tRNA(Gly) + 7 His-tRNA(His) + 25 Ile-tRNA(Ile) + 29 Leu-tRNA(Leu) + 32 Lys-tRNA(Lys) + 9 Met-tRNA(Met) + 16 Phe-tRNA(Phe) + 13 Pro-tRNA(Pro) + 24 Ser-tRNA(Ser) + 18 Thr-tRNA(Thr) + 6 Trp-tRNA(Trp) + 15 Tyr-tRNA(Tyr) + 21 Val-tRNA(Val) → 1310 H+ + 1310 phosphate + 655 ADP + 655 GDP + 10 tRNA(Ala) + 10 tRNA(Arg) + 24 tRNA(Asn) + 24 tRNA(Asp) + 8 tRNA(Cys) + 7 tRNA(Gln) + 13 tRNA(Glu) + 16 tRNA(Gly) + 7 tRNA(His) + 25 tRNA(Ile) + 29 tRNA(Leu) + 32 tRNA(Lys) + 9 tRNA(Met) + 16 tRNA(Phe) + 13 tRNA(Pro) + 24 tRNA(Ser) + 18 tRNA(Thr) + 6 tRNA(Trp) + 15 tRNA(Tyr) + 21 tRNA(Val) + YDR058C_peptide in the cytoplasm. r_YDR058C_peptide_translation, no gene assigned.
- 2250 H2O + 1125 ATP + 1125 GTP + 31 Ala-tRNA(Ala) + 34 Arg-tRNA(Arg) + 19 Asn-tRNA(Asn) + 33 Asp-tRNA(Asp) + 14 Cys-tRNA(Cys) + 17 Gln-tRNA(Gln) + 29 Glu-tRNA(Glu) + 41 Gly-tRNA(Gly) + 12 His-tRNA(His) + 39 Ile-tRNA(Ile) + 58 Leu-tRNA(Leu) + 33 Lys-tRNA(Lys) + 15 Met-tRNA(Met) + 24 Phe-tRNA(Phe) + 30 Pro-tRNA(Pro) + 40 Ser-tRNA(Ser) + 29 Thr-tRNA(Thr) + 4 Trp-tRNA(Trp) + 26 Tyr-tRNA(Tyr) + 34 Val-tRNA(Val) → 2250 H+ + 2250 phosphate + 1125 ADP + 1125 GDP + 31 tRNA(Ala) + 34 tRNA(Arg) + 19 tRNA(Asn) + 33 tRNA(Asp) + 14 tRNA(Cys) + 17 tRNA(Gln) + 29 tRNA(Glu) + 41 tRNA(Gly) + 12 tRNA(His) + 39 tRNA(Ile) + 58 tRNA(Leu) + 33 tRNA(Lys) + 15 tRNA(Met) + 24 tRNA(Phe) + 30 tRNA(Pro) + 40 tRNA(Ser) + 29 tRNA(Thr) + 4 tRNA(Trp) + 26 tRNA(Tyr) + 34 tRNA(Val) + YDR062W_peptide in the cytoplasm. r_YDR062W_peptide_translation, no gene assigned.
- 770 H2O + 385 ATP + 385 GTP + 7 Ala-tRNA(Ala) + 6 Arg-tRNA(Arg) + 11 Asn-tRNA(Asn) + 5 Asp-tRNA(Asp) + 2 Cys-tRNA(Cys) + 7 Gln-tRNA(Gln) + 23 Glu-tRNA(Glu) + 9 Gly-tRNA(Gly) + 6 His-tRNA(His) + 26 Ile-tRNA(Ile) + 19 Leu-tRNA(Leu) + 16 Lys-tRNA(Lys) + 6 Met-tRNA(Met) + 6 Phe-tRNA(Phe) + 9 Pro-tRNA(Pro) + 13 Ser-tRNA(Ser) + 7 Thr-tRNA(Thr) + Trp-tRNA(Trp) + 6 Tyr-tRNA(Tyr) + 7 Val-tRNA(Val) → 770 H+ + 770 phosphate + 385 ADP + 385 GDP + 7 tRNA(Ala) + 6 tRNA(Arg) + 11 tRNA(Asn) + 5 tRNA(Asp) + 2 tRNA(Cys) + 7 tRNA(Gln) + 23 tRNA(Glu) + 9 tRNA(Gly) + 6 tRNA(His) + 26 tRNA(Ile) + 19 tRNA(Leu) + 16 tRNA(Lys) + 6 tRNA(Met) + 6 tRNA(Phe) + 9 tRNA(Pro) + 13 tRNA(Ser) + 7 tRNA(Thr) + tRNA(Trp) + 6 tRNA(Tyr) + 7 tRNA(Val) + YDR071C_peptide in the cytoplasm. r_YDR071C_peptide_translation, no gene assigned.
- 2114 H2O + 1057 ATP + 1057 GTP + 29 Ala-tRNA(Ala) + 18 Arg-tRNA(Arg) + 31 Asn-tRNA(Asn) + 25 Asp-tRNA(Asp) + 5 Cys-tRNA(Cys) + 13 Gln-tRNA(Gln) + 16 Glu-tRNA(Glu) + 26 Gly-tRNA(Gly) + 19 His-tRNA(His) + 42 Ile-tRNA(Ile) + 54 Leu-tRNA(Leu) + 24 Lys-tRNA(Lys) + 12 Met-tRNA(Met) + 56 Phe-tRNA(Phe) + 27 Pro-tRNA(Pro) + 41 Ser-tRNA(Ser) + 29 Thr-tRNA(Thr) + 14 Trp-tRNA(Trp) + 19 Tyr-tRNA(Tyr) + 28 Val-tRNA(Val) → 2114 H+ + 2114 phosphate + 1057 ADP + 1057 GDP + 29 tRNA(Ala) + 18 tRNA(Arg) + 31 tRNA(Asn) + 25 tRNA(Asp) + 5 tRNA(Cys) + 13 tRNA(Gln) + 16 tRNA(Glu) + 26 tRNA(Gly) + 19 tRNA(His) + 42 tRNA(Ile) + 54 tRNA(Leu) + 24 tRNA(Lys) + 12 tRNA(Met) + 56 tRNA(Phe) + 27 tRNA(Pro) + 41 tRNA(Ser) + 29 tRNA(Thr) + 14 tRNA(Trp) + 19 tRNA(Tyr) + 28 tRNA(Val) + YDR072C_peptide in the cytoplasm. r_YDR072C_peptide_translation, no gene assigned.
- 3590 H2O + 1795 ATP + 1795 GTP + 44 Ala-tRNA(Ala) + 43 Arg-tRNA(Arg) + 50 Asn-tRNA(Asn) + 59 Asp-tRNA(Asp) + 11 Cys-tRNA(Cys) + 45 Gln-tRNA(Gln) + 53 Glu-tRNA(Glu) + 41 Gly-tRNA(Gly) + 18 His-tRNA(His) + 44 Ile-tRNA(Ile) + 88 Leu-tRNA(Leu) + 74 Lys-tRNA(Lys) + 19 Met-tRNA(Met) + 33 Phe-tRNA(Phe) + 37 Pro-tRNA(Pro) + 67 Ser-tRNA(Ser) + 54 Thr-tRNA(Thr) + 21 Trp-tRNA(Trp) + 33 Tyr-tRNA(Tyr) + 63 Val-tRNA(Val) → 3590 H+ + 3590 phosphate + 1795 ADP + 1795 GDP + 44 tRNA(Ala) + 43 tRNA(Arg) + 50 tRNA(Asn) + 59 tRNA(Asp) + 11 tRNA(Cys) + 45 tRNA(Gln) + 53 tRNA(Glu) + 41 tRNA(Gly) + 18 tRNA(His) + 44 tRNA(Ile) + 88 tRNA(Leu) + 74 tRNA(Lys) + 19 tRNA(Met) + 33 tRNA(Phe) + 37 tRNA(Pro) + 67 tRNA(Ser) + 54 tRNA(Thr) + 21 tRNA(Trp) + 33 tRNA(Tyr) + 63 tRNA(Val) + YDR074W_peptide in the cytoplasm. r_YDR074W_peptide_translation, no gene assigned.
- 6454 H2O + 3227 ATP + 3227 GTP + 88 Ala-tRNA(Ala) + 95 Arg-tRNA(Arg) + 93 Asn-tRNA(Asn) + 107 Asp-tRNA(Asp) + 27 Cys-tRNA(Cys) + 51 Gln-tRNA(Gln) + 106 Glu-tRNA(Glu) + 98 Gly-tRNA(Gly) + 23 His-tRNA(His) + 98 Ile-tRNA(Ile) + 153 Leu-tRNA(Leu) + 99 Lys-tRNA(Lys) + 31 Met-tRNA(Met) + 79 Phe-tRNA(Phe) + 57 Pro-tRNA(Pro) + 122 Ser-tRNA(Ser) + 94 Thr-tRNA(Thr) + 21 Trp-tRNA(Trp) + 57 Tyr-tRNA(Tyr) + 114 Val-tRNA(Val) → 6454 H+ + 6454 phosphate + 3227 ADP + 3227 GDP + 88 tRNA(Ala) + 95 tRNA(Arg) + 93 tRNA(Asn) + 107 tRNA(Asp) + 27 tRNA(Cys) + 51 tRNA(Gln) + 106 tRNA(Glu) + 98 tRNA(Gly) + 23 tRNA(His) + 98 tRNA(Ile) + 153 tRNA(Leu) + 99 tRNA(Lys) + 31 tRNA(Met) + 79 tRNA(Phe) + 57 tRNA(Pro) + 122 tRNA(Ser) + 94 tRNA(Thr) + 21 tRNA(Trp) + 57 tRNA(Tyr) + 114 tRNA(Val) + YDR093W_peptide in the cytoplasm. r_YDR093W_peptide_translation, no gene assigned.
- 1006 H2O + 503 ATP + 503 GTP + 13 Ala-tRNA(Ala) + 6 Arg-tRNA(Arg) + 15 Asn-tRNA(Asn) + 16 Asp-tRNA(Asp) + 3 Cys-tRNA(Cys) + 12 Gln-tRNA(Gln) + 31 Glu-tRNA(Glu) + 12 Gly-tRNA(Gly) + 6 His-tRNA(His) + 17 Ile-tRNA(Ile) + 22 Leu-tRNA(Leu) + 13 Lys-tRNA(Lys) + 5 Met-tRNA(Met) + 15 Phe-tRNA(Phe) + 11 Pro-tRNA(Pro) + 23 Ser-tRNA(Ser) + 11 Thr-tRNA(Thr) + 2 Trp-tRNA(Trp) + 5 Tyr-tRNA(Tyr) + 13 Val-tRNA(Val) → 1006 H+ + 1006 phosphate + 503 ADP + 503 GDP + 13 tRNA(Ala) + 6 tRNA(Arg) + 15 tRNA(Asn) + 16 tRNA(Asp) + 3 tRNA(Cys) + 12 tRNA(Gln) + 31 tRNA(Glu) + 12 tRNA(Gly) + 6 tRNA(His) + 17 tRNA(Ile) + 22 tRNA(Leu) + 13 tRNA(Lys) + 5 tRNA(Met) + 15 tRNA(Phe) + 11 tRNA(Pro) + 23 tRNA(Ser) + 11 tRNA(Thr) + 2 tRNA(Trp) + 5 tRNA(Tyr) + 13 tRNA(Val) + YDR098C_peptide in the cytoplasm. r_YDR098C_peptide_translation, no gene assigned.
- 1898 H2O + 949 ATP + 949 GTP + 36 Ala-tRNA(Ala) + 12 Arg-tRNA(Arg) + 23 Asn-tRNA(Asn) + 17 Asp-tRNA(Asp) + 13 Cys-tRNA(Cys) + 14 Gln-tRNA(Gln) + 16 Glu-tRNA(Glu) + 31 Gly-tRNA(Gly) + 6 His-tRNA(His) + 32 Ile-tRNA(Ile) + 50 Leu-tRNA(Leu) + 13 Lys-tRNA(Lys) + 14 Met-tRNA(Met) + 25 Phe-tRNA(Phe) + 13 Pro-tRNA(Pro) + 47 Ser-tRNA(Ser) + 39 Thr-tRNA(Thr) + 13 Trp-tRNA(Trp) + 22 Tyr-tRNA(Tyr) + 38 Val-tRNA(Val) → 1898 H+ + 1898 phosphate + 949 ADP + 949 GDP + 36 tRNA(Ala) + 12 tRNA(Arg) + 23 tRNA(Asn) + 17 tRNA(Asp) + 13 tRNA(Cys) + 14 tRNA(Gln) + 16 tRNA(Glu) + 31 tRNA(Gly) + 6 tRNA(His) + 32 tRNA(Ile) + 50 tRNA(Leu) + 13 tRNA(Lys) + 14 tRNA(Met) + 25 tRNA(Phe) + 13 tRNA(Pro) + 47 tRNA(Ser) + 39 tRNA(Thr) + 13 tRNA(Trp) + 22 tRNA(Tyr) + 38 tRNA(Val) + YDR105C_peptide in the cytoplasm. r_YDR105C_peptide_translation, no gene assigned.
- 2034 H2O + 1017 ATP + 1017 GTP + 32 Ala-tRNA(Ala) + 23 Arg-tRNA(Arg) + 18 Asn-tRNA(Asn) + 29 Asp-tRNA(Asp) + 8 Cys-tRNA(Cys) + 26 Gln-tRNA(Gln) + 37 Glu-tRNA(Glu) + 35 Gly-tRNA(Gly) + 10 His-tRNA(His) + 36 Ile-tRNA(Ile) + 52 Leu-tRNA(Leu) + 32 Lys-tRNA(Lys) + 10 Met-tRNA(Met) + 22 Phe-tRNA(Phe) + 28 Pro-tRNA(Pro) + 32 Ser-tRNA(Ser) + 31 Thr-tRNA(Thr) + 3 Trp-tRNA(Trp) + 18 Tyr-tRNA(Tyr) + 26 Val-tRNA(Val) → 2034 H+ + 2034 phosphate + 1017 ADP + 1017 GDP + 32 tRNA(Ala) + 23 tRNA(Arg) + 18 tRNA(Asn) + 29 tRNA(Asp) + 8 tRNA(Cys) + 26 tRNA(Gln) + 37 tRNA(Glu) + 35 tRNA(Gly) + 10 tRNA(His) + 36 tRNA(Ile) + 52 tRNA(Leu) + 32 tRNA(Lys) + 10 tRNA(Met) + 22 tRNA(Phe) + 28 tRNA(Pro) + 32 tRNA(Ser) + 31 tRNA(Thr) + 3 tRNA(Trp) + 18 tRNA(Tyr) + 26 tRNA(Val) + YDR111C_peptide in the cytoplasm. r_YDR111C_peptide_translation, no gene assigned.
- 6358 H2O + 3179 ATP + 3179 GTP + 113 Ala-tRNA(Ala) + 53 Arg-tRNA(Arg) + 71 Asn-tRNA(Asn) + 81 Asp-tRNA(Asp) + 23 Cys-tRNA(Cys) + 44 Gln-tRNA(Gln) + 110 Glu-tRNA(Glu) + 113 Gly-tRNA(Gly) + 38 His-tRNA(His) + 106 Ile-tRNA(Ile) + 146 Leu-tRNA(Leu) + 112 Lys-tRNA(Lys) + 32 Met-tRNA(Met) + 61 Phe-tRNA(Phe) + 69 Pro-tRNA(Pro) + 116 Ser-tRNA(Ser) + 108 Thr-tRNA(Thr) + 17 Trp-tRNA(Trp) + 45 Tyr-tRNA(Tyr) + 131 Val-tRNA(Val) → 6358 H+ + 6358 phosphate + 3179 ADP + 3179 GDP + 113 tRNA(Ala) + 53 tRNA(Arg) + 71 tRNA(Asn) + 81 tRNA(Asp) + 23 tRNA(Cys) + 44 tRNA(Gln) + 110 tRNA(Glu) + 113 tRNA(Gly) + 38 tRNA(His) + 106 tRNA(Ile) + 146 tRNA(Leu) + 112 tRNA(Lys) + 32 tRNA(Met) + 61 tRNA(Phe) + 69 tRNA(Pro) + 116 tRNA(Ser) + 108 tRNA(Thr) + 17 tRNA(Trp) + 45 tRNA(Tyr) + 131 tRNA(Val) + YDR127W_peptide in the cytoplasm. r_YDR127W_peptide_translation, no gene assigned.
- 6066 H2O + 3033 ATP + 3033 GTP + 99 Ala-tRNA(Ala) + 68 Arg-tRNA(Arg) + 86 Asn-tRNA(Asn) + 65 Asp-tRNA(Asp) + 20 Cys-tRNA(Cys) + 56 Gln-tRNA(Gln) + 78 Glu-tRNA(Glu) + 84 Gly-tRNA(Gly) + 29 His-tRNA(His) + 124 Ile-tRNA(Ile) + 184 Leu-tRNA(Leu) + 88 Lys-tRNA(Lys) + 35 Met-tRNA(Met) + 78 Phe-tRNA(Phe) + 44 Pro-tRNA(Pro) + 116 Ser-tRNA(Ser) + 86 Thr-tRNA(Thr) + 24 Trp-tRNA(Trp) + 53 Tyr-tRNA(Tyr) + 99 Val-tRNA(Val) → 6066 H+ + 6066 phosphate + 3033 ADP + 3033 GDP + 99 tRNA(Ala) + 68 tRNA(Arg) + 86 tRNA(Asn) + 65 tRNA(Asp) + 20 tRNA(Cys) + 56 tRNA(Gln) + 78 tRNA(Glu) + 84 tRNA(Gly) + 29 tRNA(His) + 124 tRNA(Ile) + 184 tRNA(Leu) + 88 tRNA(Lys) + 35 tRNA(Met) + 78 tRNA(Phe) + 44 tRNA(Pro) + 116 tRNA(Ser) + 86 tRNA(Thr) + 24 tRNA(Trp) + 53 tRNA(Tyr) + 99 tRNA(Val) + YDR135C_peptide in the cytoplasm. r_YDR135C_peptide_translation, no gene assigned.
- 2142 H2O + 1071 ATP + 1071 GTP + 16 Ala-tRNA(Ala) + 17 Arg-tRNA(Arg) + 34 Asn-tRNA(Asn) + 42 Asp-tRNA(Asp) + 11 Cys-tRNA(Cys) + 17 Gln-tRNA(Gln) + 34 Glu-tRNA(Glu) + 24 Gly-tRNA(Gly) + 14 His-tRNA(His) + 38 Ile-tRNA(Ile) + 55 Leu-tRNA(Leu) + 45 Lys-tRNA(Lys) + 13 Met-tRNA(Met) + 24 Phe-tRNA(Phe) + 21 Pro-tRNA(Pro) + 47 Ser-tRNA(Ser) + 29 Thr-tRNA(Thr) + 12 Trp-tRNA(Trp) + 20 Tyr-tRNA(Tyr) + 22 Val-tRNA(Val) → 2142 H+ + 2142 phosphate + 1071 ADP + 1071 GDP + 16 tRNA(Ala) + 17 tRNA(Arg) + 34 tRNA(Asn) + 42 tRNA(Asp) + 11 tRNA(Cys) + 17 tRNA(Gln) + 34 tRNA(Glu) + 24 tRNA(Gly) + 14 tRNA(His) + 38 tRNA(Ile) + 55 tRNA(Leu) + 45 tRNA(Lys) + 13 tRNA(Met) + 24 tRNA(Phe) + 21 tRNA(Pro) + 47 tRNA(Ser) + 29 tRNA(Thr) + 12 tRNA(Trp) + 20 tRNA(Tyr) + 22 tRNA(Val) + YDR147W_peptide in the cytoplasm. r_YDR147W_peptide_translation, no gene assigned.
- 1858 H2O + 929 ATP + 929 GTP + 43 Ala-tRNA(Ala) + 22 Arg-tRNA(Arg) + 18 Asn-tRNA(Asn) + 18 Asp-tRNA(Asp) + Cys-tRNA(Cys) + 10 Gln-tRNA(Gln) + 42 Glu-tRNA(Glu) + 27 Gly-tRNA(Gly) + 4 His-tRNA(His) + 22 Ile-tRNA(Ile) + 35 Leu-tRNA(Leu) + 43 Lys-tRNA(Lys) + 14 Met-tRNA(Met) + 15 Phe-tRNA(Phe) + 26 Pro-tRNA(Pro) + 39 Ser-tRNA(Ser) + 39 Thr-tRNA(Thr) + Trp-tRNA(Trp) + 8 Tyr-tRNA(Tyr) + 37 Val-tRNA(Val) → 1858 H+ + 1858 phosphate + 929 ADP + 929 GDP + 43 tRNA(Ala) + 22 tRNA(Arg) + 18 tRNA(Asn) + 18 tRNA(Asp) + tRNA(Cys) + 10 tRNA(Gln) + 42 tRNA(Glu) + 27 tRNA(Gly) + 4 tRNA(His) + 22 tRNA(Ile) + 35 tRNA(Leu) + 43 tRNA(Lys) + 14 tRNA(Met) + 15 tRNA(Phe) + 26 tRNA(Pro) + 39 tRNA(Ser) + 39 tRNA(Thr) + tRNA(Trp) + 8 tRNA(Tyr) + 37 tRNA(Val) + YDR148C_peptide in the cytoplasm. r_YDR148C_peptide_translation, no gene assigned.
- 1466 H2O + 733 ATP + 733 GTP + 33 Ala-tRNA(Ala) + 15 Arg-tRNA(Arg) + 12 Asn-tRNA(Asn) + 21 Asp-tRNA(Asp) + 9 Cys-tRNA(Cys) + 11 Gln-tRNA(Gln) + 24 Glu-tRNA(Glu) + 28 Gly-tRNA(Gly) + 8 His-tRNA(His) + 31 Ile-tRNA(Ile) + 34 Leu-tRNA(Leu) + 27 Lys-tRNA(Lys) + 5 Met-tRNA(Met) + 11 Phe-tRNA(Phe) + 22 Pro-tRNA(Pro) + 22 Ser-tRNA(Ser) + 16 Thr-tRNA(Thr) + 2 Trp-tRNA(Trp) + 7 Tyr-tRNA(Tyr) + 28 Val-tRNA(Val) → 1466 H+ + 1466 phosphate + 733 ADP + 733 GDP + 33 tRNA(Ala) + 15 tRNA(Arg) + 12 tRNA(Asn) + 21 tRNA(Asp) + 9 tRNA(Cys) + 11 tRNA(Gln) + 24 tRNA(Glu) + 28 tRNA(Gly) + 8 tRNA(His) + 31 tRNA(Ile) + 34 tRNA(Leu) + 27 tRNA(Lys) + 5 tRNA(Met) + 11 tRNA(Phe) + 22 tRNA(Pro) + 22 tRNA(Ser) + 16 tRNA(Thr) + 2 tRNA(Trp) + 7 tRNA(Tyr) + 28 tRNA(Val) + YDR158W_peptide in the cytoplasm. r_YDR158W_peptide_translation, no gene assigned.
- 1426 H2O + 713 ATP + 713 GTP + 15 Ala-tRNA(Ala) + 16 Arg-tRNA(Arg) + 16 Asn-tRNA(Asn) + 43 Asp-tRNA(Asp) + 2 Cys-tRNA(Cys) + 9 Gln-tRNA(Gln) + 28 Glu-tRNA(Glu) + 21 Gly-tRNA(Gly) + 5 His-tRNA(His) + 19 Ile-tRNA(Ile) + 41 Leu-tRNA(Leu) + 28 Lys-tRNA(Lys) + 10 Met-tRNA(Met) + 14 Phe-tRNA(Phe) + 11 Pro-tRNA(Pro) + 32 Ser-tRNA(Ser) + 16 Thr-tRNA(Thr) + 2 Trp-tRNA(Trp) + 14 Tyr-tRNA(Tyr) + 14 Val-tRNA(Val) → 1426 H+ + 1426 phosphate + 713 ADP + 713 GDP + 15 tRNA(Ala) + 16 tRNA(Arg) + 16 tRNA(Asn) + 43 tRNA(Asp) + 2 tRNA(Cys) + 9 tRNA(Gln) + 28 tRNA(Glu) + 21 tRNA(Gly) + 5 tRNA(His) + 19 tRNA(Ile) + 41 tRNA(Leu) + 28 tRNA(Lys) + 10 tRNA(Met) + 14 tRNA(Phe) + 11 tRNA(Pro) + 32 tRNA(Ser) + 16 tRNA(Thr) + 2 tRNA(Trp) + 14 tRNA(Tyr) + 14 tRNA(Val) + YDR173C_peptide in the cytoplasm. r_YDR173C_peptide_translation, no gene assigned.
- 730 H2O + 365 ATP + 365 GTP + 12 Ala-tRNA(Ala) + 6 Arg-tRNA(Arg) + 5 Asn-tRNA(Asn) + 6 Asp-tRNA(Asp) + 2 Cys-tRNA(Cys) + 3 Gln-tRNA(Gln) + 9 Glu-tRNA(Glu) + 13 Gly-tRNA(Gly) + 3 His-tRNA(His) + 7 Ile-tRNA(Ile) + 17 Leu-tRNA(Leu) + 13 Lys-tRNA(Lys) + 11 Met-tRNA(Met) + 9 Phe-tRNA(Phe) + 11 Pro-tRNA(Pro) + 16 Ser-tRNA(Ser) + 13 Thr-tRNA(Thr) + 3 Trp-tRNA(Trp) + 10 Tyr-tRNA(Tyr) + 13 Val-tRNA(Val) → 730 H+ + 730 phosphate + 365 ADP + 365 GDP + 12 tRNA(Ala) + 6 tRNA(Arg) + 5 tRNA(Asn) + 6 tRNA(Asp) + 2 tRNA(Cys) + 3 tRNA(Gln) + 9 tRNA(Glu) + 13 tRNA(Gly) + 3 tRNA(His) + 7 tRNA(Ile) + 17 tRNA(Leu) + 13 tRNA(Lys) + 11 tRNA(Met) + 9 tRNA(Phe) + 11 tRNA(Pro) + 16 tRNA(Ser) + 13 tRNA(Thr) + 3 tRNA(Trp) + 10 tRNA(Tyr) + 13 tRNA(Val) + YDR178W_peptide in the cytoplasm. r_YDR178W_peptide_translation, no gene assigned.
- 1486 H2O + 743 ATP + 743 GTP + 14 Ala-tRNA(Ala) + 24 Arg-tRNA(Arg) + 22 Asn-tRNA(Asn) + 22 Asp-tRNA(Asp) + 10 Cys-tRNA(Cys) + 12 Gln-tRNA(Gln) + 17 Glu-tRNA(Glu) + 21 Gly-tRNA(Gly) + 10 His-tRNA(His) + 20 Ile-tRNA(Ile) + 40 Leu-tRNA(Leu) + 29 Lys-tRNA(Lys) + 10 Met-tRNA(Met) + 16 Phe-tRNA(Phe) + 23 Pro-tRNA(Pro) + 29 Ser-tRNA(Ser) + 16 Thr-tRNA(Thr) + 10 Tyr-tRNA(Tyr) + 26 Val-tRNA(Val) → 1486 H+ + 1486 phosphate + 743 ADP + 743 GDP + 14 tRNA(Ala) + 24 tRNA(Arg) + 22 tRNA(Asn) + 22 tRNA(Asp) + 10 tRNA(Cys) + 12 tRNA(Gln) + 17 tRNA(Glu) + 21 tRNA(Gly) + 10 tRNA(His) + 20 tRNA(Ile) + 40 tRNA(Leu) + 29 tRNA(Lys) + 10 tRNA(Met) + 16 tRNA(Phe) + 23 tRNA(Pro) + 29 tRNA(Ser) + 16 tRNA(Thr) + 10 tRNA(Tyr) + 26 tRNA(Val) + YDR191W_peptide in the cytoplasm. r_YDR191W_peptide_translation, no gene assigned.
- 970 H2O + 485 ATP + 485 GTP + 13 Ala-tRNA(Ala) + 14 Arg-tRNA(Arg) + 11 Asn-tRNA(Asn) + 12 Asp-tRNA(Asp) + 4 Cys-tRNA(Cys) + 11 Gln-tRNA(Gln) + 16 Glu-tRNA(Glu) + 13 Gly-tRNA(Gly) + 3 His-tRNA(His) + 14 Ile-tRNA(Ile) + 30 Leu-tRNA(Leu) + 18 Lys-tRNA(Lys) + 9 Met-tRNA(Met) + 6 Phe-tRNA(Phe) + 9 Pro-tRNA(Pro) + 18 Ser-tRNA(Ser) + 9 Thr-tRNA(Thr) + Trp-tRNA(Trp) + 11 Tyr-tRNA(Tyr) + 20 Val-tRNA(Val) → 970 H+ + 970 phosphate + 485 ADP + 485 GDP + 13 tRNA(Ala) + 14 tRNA(Arg) + 11 tRNA(Asn) + 12 tRNA(Asp) + 4 tRNA(Cys) + 11 tRNA(Gln) + 16 tRNA(Glu) + 13 tRNA(Gly) + 3 tRNA(His) + 14 tRNA(Ile) + 30 tRNA(Leu) + 18 tRNA(Lys) + 9 tRNA(Met) + 6 tRNA(Phe) + 9 tRNA(Pro) + 18 tRNA(Ser) + 9 tRNA(Thr) + tRNA(Trp) + 11 tRNA(Tyr) + 20 tRNA(Val) + YDR196C_peptide in the cytoplasm. r_YDR196C_peptide_translation, no gene assigned.
- 1346 H2O + 673 ATP + 673 GTP + 29 Ala-tRNA(Ala) + 28 Arg-tRNA(Arg) + 15 Asn-tRNA(Asn) + 12 Asp-tRNA(Asp) + 3 Cys-tRNA(Cys) + 8 Gln-tRNA(Gln) + 24 Glu-tRNA(Glu) + 16 Gly-tRNA(Gly) + 9 His-tRNA(His) + 22 Ile-tRNA(Ile) + 43 Leu-tRNA(Leu) + 24 Lys-tRNA(Lys) + 12 Met-tRNA(Met) + 9 Phe-tRNA(Phe) + 20 Pro-tRNA(Pro) + 11 Ser-tRNA(Ser) + 19 Thr-tRNA(Thr) + 4 Trp-tRNA(Trp) + 15 Tyr-tRNA(Tyr) + 13 Val-tRNA(Val) → 1346 H+ + 1346 phosphate + 673 ADP + 673 GDP + 29 tRNA(Ala) + 28 tRNA(Arg) + 15 tRNA(Asn) + 12 tRNA(Asp) + 3 tRNA(Cys) + 8 tRNA(Gln) + 24 tRNA(Glu) + 16 tRNA(Gly) + 9 tRNA(His) + 22 tRNA(Ile) + 43 tRNA(Leu) + 24 tRNA(Lys) + 12 tRNA(Met) + 9 tRNA(Phe) + 20 tRNA(Pro) + 11 tRNA(Ser) + 19 tRNA(Thr) + 4 tRNA(Trp) + 15 tRNA(Tyr) + 13 tRNA(Val) + YDR204W_peptide in the cytoplasm. r_YDR204W_peptide_translation, no gene assigned.
- 3122 H2O + 1561 ATP + 1561 GTP + 30 Ala-tRNA(Ala) + 46 Arg-tRNA(Arg) + 58 Asn-tRNA(Asn) + 53 Asp-tRNA(Asp) + 4 Cys-tRNA(Cys) + 27 Gln-tRNA(Gln) + 34 Glu-tRNA(Glu) + 25 Gly-tRNA(Gly) + 35 His-tRNA(His) + 48 Ile-tRNA(Ile) + 66 Leu-tRNA(Leu) + 61 Lys-tRNA(Lys) + 17 Met-tRNA(Met) + 28 Phe-tRNA(Phe) + 44 Pro-tRNA(Pro) + 84 Ser-tRNA(Ser) + 56 Thr-tRNA(Thr) + 3 Trp-tRNA(Trp) + 31 Tyr-tRNA(Tyr) + 30 Val-tRNA(Val) → 3122 H+ + 3122 phosphate + 1561 ADP + 1561 GDP + 30 tRNA(Ala) + 46 tRNA(Arg) + 58 tRNA(Asn) + 53 tRNA(Asp) + 4 tRNA(Cys) + 27 tRNA(Gln) + 34 tRNA(Glu) + 25 tRNA(Gly) + 35 tRNA(His) + 48 tRNA(Ile) + 66 tRNA(Leu) + 61 tRNA(Lys) + 17 tRNA(Met) + 28 tRNA(Phe) + 44 tRNA(Pro) + 84 tRNA(Ser) + 56 tRNA(Thr) + 3 tRNA(Trp) + 31 tRNA(Tyr) + 30 tRNA(Val) + YDR208W_peptide in the cytoplasm. r_YDR208W_peptide_translation, no gene assigned.
- 894 H2O + 447 ATP + 447 GTP + 22 Ala-tRNA(Ala) + 9 Arg-tRNA(Arg) + 8 Asn-tRNA(Asn) + 19 Asp-tRNA(Asp) + Cys-tRNA(Cys) + 11 Gln-tRNA(Gln) + 12 Glu-tRNA(Glu) + 18 Gly-tRNA(Gly) + 5 His-tRNA(His) + 15 Ile-tRNA(Ile) + 21 Leu-tRNA(Leu) + 19 Lys-tRNA(Lys) + 9 Met-tRNA(Met) + 5 Phe-tRNA(Phe) + 13 Pro-tRNA(Pro) + 10 Ser-tRNA(Ser) + 11 Thr-tRNA(Thr) + 2 Trp-tRNA(Trp) + 3 Tyr-tRNA(Tyr) + 10 Val-tRNA(Val) → 894 H+ + 894 phosphate + 447 ADP + 447 GDP + 22 tRNA(Ala) + 9 tRNA(Arg) + 8 tRNA(Asn) + 19 tRNA(Asp) + tRNA(Cys) + 11 tRNA(Gln) + 12 tRNA(Glu) + 18 tRNA(Gly) + 5 tRNA(His) + 15 tRNA(Ile) + 21 tRNA(Leu) + 19 tRNA(Lys) + 9 tRNA(Met) + 5 tRNA(Phe) + 13 tRNA(Pro) + 10 tRNA(Ser) + 11 tRNA(Thr) + 2 tRNA(Trp) + 3 tRNA(Tyr) + 10 tRNA(Val) + YDR226W_peptide in the cytoplasm. r_YDR226W_peptide_translation, no gene assigned.
- 826 H2O + 413 ATP + 413 GTP + 14 Ala-tRNA(Ala) + 8 Arg-tRNA(Arg) + 8 Asn-tRNA(Asn) + 10 Asp-tRNA(Asp) + 2 Cys-tRNA(Cys) + 21 Gln-tRNA(Gln) + 11 Glu-tRNA(Glu) + 9 Gly-tRNA(Gly) + 3 His-tRNA(His) + 9 Ile-tRNA(Ile) + 17 Leu-tRNA(Leu) + 21 Lys-tRNA(Lys) + 7 Met-tRNA(Met) + 9 Phe-tRNA(Phe) + 10 Pro-tRNA(Pro) + 22 Ser-tRNA(Ser) + 8 Thr-tRNA(Thr) + 10 Trp-tRNA(Trp) + 3 Tyr-tRNA(Tyr) + 4 Val-tRNA(Val) → 826 H+ + 826 phosphate + 413 ADP + 413 GDP + 14 tRNA(Ala) + 8 tRNA(Arg) + 8 tRNA(Asn) + 10 tRNA(Asp) + 2 tRNA(Cys) + 21 tRNA(Gln) + 11 tRNA(Glu) + 9 tRNA(Gly) + 3 tRNA(His) + 9 tRNA(Ile) + 17 tRNA(Leu) + 21 tRNA(Lys) + 7 tRNA(Met) + 9 tRNA(Phe) + 10 tRNA(Pro) + 22 tRNA(Ser) + 8 tRNA(Thr) + 10 tRNA(Trp) + 3 tRNA(Tyr) + 4 tRNA(Val) + YDR231C_peptide in the cytoplasm. r_YDR231C_peptide_translation, no gene assigned.
- 2198 H2O + 1099 ATP + 1099 GTP + 63 Ala-tRNA(Ala) + 22 Arg-tRNA(Arg) + 28 Asn-tRNA(Asn) + 31 Asp-tRNA(Asp) + 6 Cys-tRNA(Cys) + 18 Gln-tRNA(Gln) + 25 Glu-tRNA(Glu) + 40 Gly-tRNA(Gly) + 22 His-tRNA(His) + 32 Ile-tRNA(Ile) + 49 Leu-tRNA(Leu) + 33 Lys-tRNA(Lys) + 10 Met-tRNA(Met) + 20 Phe-tRNA(Phe) + 21 Pro-tRNA(Pro) + 42 Ser-tRNA(Ser) + 33 Thr-tRNA(Thr) + 4 Trp-tRNA(Trp) + 15 Tyr-tRNA(Tyr) + 35 Val-tRNA(Val) → 2198 H+ + 2198 phosphate + 1099 ADP + 1099 GDP + 63 tRNA(Ala) + 22 tRNA(Arg) + 28 tRNA(Asn) + 31 tRNA(Asp) + 6 tRNA(Cys) + 18 tRNA(Gln) + 25 tRNA(Glu) + 40 tRNA(Gly) + 22 tRNA(His) + 32 tRNA(Ile) + 49 tRNA(Leu) + 33 tRNA(Lys) + 10 tRNA(Met) + 20 tRNA(Phe) + 21 tRNA(Pro) + 42 tRNA(Ser) + 33 tRNA(Thr) + 4 tRNA(Trp) + 15 tRNA(Tyr) + 35 tRNA(Val) + YDR232W_peptide in the cytoplasm. r_YDR232W_peptide_translation, no gene assigned.
- 2778 H2O + 1389 ATP + 1389 GTP + 60 Ala-tRNA(Ala) + 20 Arg-tRNA(Arg) + 39 Asn-tRNA(Asn) + 33 Asp-tRNA(Asp) + 9 Cys-tRNA(Cys) + 25 Gln-tRNA(Gln) + 41 Glu-tRNA(Glu) + 58 Gly-tRNA(Gly) + 16 His-tRNA(His) + 46 Ile-tRNA(Ile) + 62 Leu-tRNA(Leu) + 53 Lys-tRNA(Lys) + 10 Met-tRNA(Met) + 19 Phe-tRNA(Phe) + 34 Pro-tRNA(Pro) + 50 Ser-tRNA(Ser) + 39 Thr-tRNA(Thr) + 11 Trp-tRNA(Trp) + 17 Tyr-tRNA(Tyr) + 52 Val-tRNA(Val) → 2778 H+ + 2778 phosphate + 1389 ADP + 1389 GDP + 60 tRNA(Ala) + 20 tRNA(Arg) + 39 tRNA(Asn) + 33 tRNA(Asp) + 9 tRNA(Cys) + 25 tRNA(Gln) + 41 tRNA(Glu) + 58 tRNA(Gly) + 16 tRNA(His) + 46 tRNA(Ile) + 62 tRNA(Leu) + 53 tRNA(Lys) + 10 tRNA(Met) + 19 tRNA(Phe) + 34 tRNA(Pro) + 50 tRNA(Ser) + 39 tRNA(Thr) + 11 tRNA(Trp) + 17 tRNA(Tyr) + 52 tRNA(Val) + YDR234W_peptide in the cytoplasm. r_YDR234W_peptide_translation, no gene assigned.
- 878 H2O + 439 ATP + 439 GTP + 10 Ala-tRNA(Ala) + 9 Arg-tRNA(Arg) + 14 Asn-tRNA(Asn) + 16 Asp-tRNA(Asp) + 2 Cys-tRNA(Cys) + 8 Gln-tRNA(Gln) + 9 Glu-tRNA(Glu) + 16 Gly-tRNA(Gly) + 4 His-tRNA(His) + 17 Ile-tRNA(Ile) + 22 Leu-tRNA(Leu) + 9 Lys-tRNA(Lys) + 5 Met-tRNA(Met) + 13 Phe-tRNA(Phe) + 14 Pro-tRNA(Pro) + 6 Ser-tRNA(Ser) + 17 Thr-tRNA(Thr) + Trp-tRNA(Trp) + 10 Tyr-tRNA(Tyr) + 17 Val-tRNA(Val) → 878 H+ + 878 phosphate + 439 ADP + 439 GDP + 10 tRNA(Ala) + 9 tRNA(Arg) + 14 tRNA(Asn) + 16 tRNA(Asp) + 2 tRNA(Cys) + 8 tRNA(Gln) + 9 tRNA(Glu) + 16 tRNA(Gly) + 4 tRNA(His) + 17 tRNA(Ile) + 22 tRNA(Leu) + 9 tRNA(Lys) + 5 tRNA(Met) + 13 tRNA(Phe) + 14 tRNA(Pro) + 6 tRNA(Ser) + 17 tRNA(Thr) + tRNA(Trp) + 10 tRNA(Tyr) + 17 tRNA(Val) + YDR236C_peptide in the cytoplasm. r_YDR236C_peptide_translation, no gene assigned.
- 2202 H2O + 1101 ATP + 1101 GTP + 22 Ala-tRNA(Ala) + 21 Arg-tRNA(Arg) + 29 Asn-tRNA(Asn) + 37 Asp-tRNA(Asp) + 12 Cys-tRNA(Cys) + 15 Gln-tRNA(Gln) + 30 Glu-tRNA(Glu) + 34 Gly-tRNA(Gly) + 8 His-tRNA(His) + 41 Ile-tRNA(Ile) + 57 Leu-tRNA(Leu) + 33 Lys-tRNA(Lys) + 14 Met-tRNA(Met) + 22 Phe-tRNA(Phe) + 31 Pro-tRNA(Pro) + 53 Ser-tRNA(Ser) + 33 Thr-tRNA(Thr) + 9 Trp-tRNA(Trp) + 18 Tyr-tRNA(Tyr) + 31 Val-tRNA(Val) → 2202 H+ + 2202 phosphate + 1101 ADP + 1101 GDP + 22 tRNA(Ala) + 21 tRNA(Arg) + 29 tRNA(Asn) + 37 tRNA(Asp) + 12 tRNA(Cys) + 15 tRNA(Gln) + 30 tRNA(Glu) + 34 tRNA(Gly) + 8 tRNA(His) + 41 tRNA(Ile) + 57 tRNA(Leu) + 33 tRNA(Lys) + 14 tRNA(Met) + 22 tRNA(Phe) + 31 tRNA(Pro) + 53 tRNA(Ser) + 33 tRNA(Thr) + 9 tRNA(Trp) + 18 tRNA(Tyr) + 31 tRNA(Val) + YDR242W_peptide in the cytoplasm. r_YDR242W_peptide_translation, no gene assigned.
- 778 H2O + 389 ATP + 389 GTP + 11 Ala-tRNA(Ala) + 7 Arg-tRNA(Arg) + 4 Asn-tRNA(Asn) + 17 Asp-tRNA(Asp) + 3 Cys-tRNA(Cys) + 3 Gln-tRNA(Gln) + 15 Glu-tRNA(Glu) + 8 Gly-tRNA(Gly) + 7 His-tRNA(His) + 15 Ile-tRNA(Ile) + 16 Leu-tRNA(Leu) + 24 Lys-tRNA(Lys) + 7 Met-tRNA(Met) + 10 Phe-tRNA(Phe) + 7 Pro-tRNA(Pro) + 10 Ser-tRNA(Ser) + 12 Thr-tRNA(Thr) + 2 Trp-tRNA(Trp) + 4 Tyr-tRNA(Tyr) + 12 Val-tRNA(Val) → 778 H+ + 778 phosphate + 389 ADP + 389 GDP + 11 tRNA(Ala) + 7 tRNA(Arg) + 4 tRNA(Asn) + 17 tRNA(Asp) + 3 tRNA(Cys) + 3 tRNA(Gln) + 15 tRNA(Glu) + 8 tRNA(Gly) + 7 tRNA(His) + 15 tRNA(Ile) + 16 tRNA(Leu) + 24 tRNA(Lys) + 7 tRNA(Met) + 10 tRNA(Phe) + 7 tRNA(Pro) + 10 tRNA(Ser) + 12 tRNA(Thr) + 2 tRNA(Trp) + 4 tRNA(Tyr) + 12 tRNA(Val) + YDR248C_peptide in the cytoplasm. r_YDR248C_peptide_translation, no gene assigned.
- 2066 H2O + 1033 ATP + 1033 GTP + 35 Ala-tRNA(Ala) + 26 Arg-tRNA(Arg) + 37 Asn-tRNA(Asn) + 31 Asp-tRNA(Asp) + 5 Cys-tRNA(Cys) + 33 Gln-tRNA(Gln) + 23 Glu-tRNA(Glu) + 34 Gly-tRNA(Gly) + 17 His-tRNA(His) + 27 Ile-tRNA(Ile) + 27 Leu-tRNA(Leu) + 27 Lys-tRNA(Lys) + 9 Met-tRNA(Met) + 30 Phe-tRNA(Phe) + 33 Pro-tRNA(Pro) + 29 Ser-tRNA(Ser) + 30 Thr-tRNA(Thr) + 8 Trp-tRNA(Trp) + 23 Tyr-tRNA(Tyr) + 32 Val-tRNA(Val) → 2066 H+ + 2066 phosphate + 1033 ADP + 1033 GDP + 35 tRNA(Ala) + 26 tRNA(Arg) + 37 tRNA(Asn) + 31 tRNA(Asp) + 5 tRNA(Cys) + 33 tRNA(Gln) + 23 tRNA(Glu) + 34 tRNA(Gly) + 17 tRNA(His) + 27 tRNA(Ile) + 27 tRNA(Leu) + 27 tRNA(Lys) + 9 tRNA(Met) + 30 tRNA(Phe) + 33 tRNA(Pro) + 29 tRNA(Ser) + 30 tRNA(Thr) + 8 tRNA(Trp) + 23 tRNA(Tyr) + 32 tRNA(Val) + YDR256C_peptide in the cytoplasm. r_YDR256C_peptide_translation, no gene assigned.
- 2254 H2O + 1127 ATP + 1127 GTP + 35 Ala-tRNA(Ala) + 12 Arg-tRNA(Arg) + 43 Asn-tRNA(Asn) + 33 Asp-tRNA(Asp) + 6 Cys-tRNA(Cys) + 23 Gln-tRNA(Gln) + 27 Glu-tRNA(Glu) + 33 Gly-tRNA(Gly) + 11 His-tRNA(His) + 35 Ile-tRNA(Ile) + 57 Leu-tRNA(Leu) + 32 Lys-tRNA(Lys) + 5 Met-tRNA(Met) + 29 Phe-tRNA(Phe) + 16 Pro-tRNA(Pro) + 48 Ser-tRNA(Ser) + 50 Thr-tRNA(Thr) + 17 Trp-tRNA(Trp) + 26 Tyr-tRNA(Tyr) + 25 Val-tRNA(Val) → 2254 H+ + 2254 phosphate + 1127 ADP + 1127 GDP + 35 tRNA(Ala) + 12 tRNA(Arg) + 43 tRNA(Asn) + 33 tRNA(Asp) + 6 tRNA(Cys) + 23 tRNA(Gln) + 27 tRNA(Glu) + 33 tRNA(Gly) + 11 tRNA(His) + 35 tRNA(Ile) + 57 tRNA(Leu) + 32 tRNA(Lys) + 5 tRNA(Met) + 29 tRNA(Phe) + 16 tRNA(Pro) + 48 tRNA(Ser) + 50 tRNA(Thr) + 17 tRNA(Trp) + 26 tRNA(Tyr) + 25 tRNA(Val) + YDR261C_peptide in the cytoplasm. r_YDR261C_peptide_translation, no gene assigned.
- 1522 H2O + 761 ATP + 761 GTP + 23 Ala-tRNA(Ala) + 17 Arg-tRNA(Arg) + 18 Asn-tRNA(Asn) + 22 Asp-tRNA(Asp) + 2 Cys-tRNA(Cys) + 15 Gln-tRNA(Gln) + 22 Glu-tRNA(Glu) + 17 Gly-tRNA(Gly) + 12 His-tRNA(His) + 23 Ile-tRNA(Ile) + 35 Leu-tRNA(Leu) + 35 Lys-tRNA(Lys) + 11 Met-tRNA(Met) + 16 Phe-tRNA(Phe) + 17 Pro-tRNA(Pro) + 33 Ser-tRNA(Ser) + 17 Thr-tRNA(Thr) + 4 Trp-tRNA(Trp) + 12 Tyr-tRNA(Tyr) + 29 Val-tRNA(Val) → 1522 H+ + 1522 phosphate + 761 ADP + 761 GDP + 23 tRNA(Ala) + 17 tRNA(Arg) + 18 tRNA(Asn) + 22 tRNA(Asp) + 2 tRNA(Cys) + 15 tRNA(Gln) + 22 tRNA(Glu) + 17 tRNA(Gly) + 12 tRNA(His) + 23 tRNA(Ile) + 35 tRNA(Leu) + 35 tRNA(Lys) + 11 tRNA(Met) + 16 tRNA(Phe) + 17 tRNA(Pro) + 33 tRNA(Ser) + 17 tRNA(Thr) + 4 tRNA(Trp) + 12 tRNA(Tyr) + 29 tRNA(Val) + YDR268W_peptide in the cytoplasm. r_YDR268W_peptide_translation, no gene assigned.
- 4022 H2O + 2011 ATP + 2011 GTP + 63 Ala-tRNA(Ala) + 25 Arg-tRNA(Arg) + 50 Asn-tRNA(Asn) + 51 Asp-tRNA(Asp) + 28 Cys-tRNA(Cys) + 22 Gln-tRNA(Gln) + 62 Glu-tRNA(Glu) + 69 Gly-tRNA(Gly) + 12 His-tRNA(His) + 96 Ile-tRNA(Ile) + 90 Leu-tRNA(Leu) + 60 Lys-tRNA(Lys) + 27 Met-tRNA(Met) + 45 Phe-tRNA(Phe) + 29 Pro-tRNA(Pro) + 82 Ser-tRNA(Ser) + 76 Thr-tRNA(Thr) + 9 Trp-tRNA(Trp) + 26 Tyr-tRNA(Tyr) + 83 Val-tRNA(Val) → 4022 H+ + 4022 phosphate + 2011 ADP + 2011 GDP + 63 tRNA(Ala) + 25 tRNA(Arg) + 50 tRNA(Asn) + 51 tRNA(Asp) + 28 tRNA(Cys) + 22 tRNA(Gln) + 62 tRNA(Glu) + 69 tRNA(Gly) + 12 tRNA(His) + 96 tRNA(Ile) + 90 tRNA(Leu) + 60 tRNA(Lys) + 27 tRNA(Met) + 45 tRNA(Phe) + 29 tRNA(Pro) + 82 tRNA(Ser) + 76 tRNA(Thr) + 9 tRNA(Trp) + 26 tRNA(Tyr) + 83 tRNA(Val) + YDR270W_peptide in the cytoplasm. r_YDR270W_peptide_translation, no gene assigned.
- 1102 H2O + 551 ATP + 551 GTP + 12 Ala-tRNA(Ala) + 13 Arg-tRNA(Arg) + 15 Asn-tRNA(Asn) + 20 Asp-tRNA(Asp) + 8 Cys-tRNA(Cys) + 6 Gln-tRNA(Gln) + 24 Glu-tRNA(Glu) + 16 Gly-tRNA(Gly) + 8 His-tRNA(His) + 16 Ile-tRNA(Ile) + 19 Leu-tRNA(Leu) + 25 Lys-tRNA(Lys) + 8 Met-tRNA(Met) + 9 Phe-tRNA(Phe) + 13 Pro-tRNA(Pro) + 14 Ser-tRNA(Ser) + 19 Thr-tRNA(Thr) + 4 Trp-tRNA(Trp) + 9 Tyr-tRNA(Tyr) + 17 Val-tRNA(Val) → 1102 H+ + 1102 phosphate + 551 ADP + 551 GDP + 12 tRNA(Ala) + 13 tRNA(Arg) + 15 tRNA(Asn) + 20 tRNA(Asp) + 8 tRNA(Cys) + 6 tRNA(Gln) + 24 tRNA(Glu) + 16 tRNA(Gly) + 8 tRNA(His) + 16 tRNA(Ile) + 19 tRNA(Leu) + 25 tRNA(Lys) + 8 tRNA(Met) + 9 tRNA(Phe) + 13 tRNA(Pro) + 14 tRNA(Ser) + 19 tRNA(Thr) + 4 tRNA(Trp) + 9 tRNA(Tyr) + 17 tRNA(Val) + YDR272W_peptide in the cytoplasm. r_YDR272W_peptide_translation, no gene assigned.
- 1162 H2O + 581 ATP + 581 GTP + 12 Ala-tRNA(Ala) + 17 Arg-tRNA(Arg) + 10 Asn-tRNA(Asn) + 17 Asp-tRNA(Asp) + 3 Cys-tRNA(Cys) + 7 Gln-tRNA(Gln) + 12 Glu-tRNA(Glu) + 14 Gly-tRNA(Gly) + 9 His-tRNA(His) + 21 Ile-tRNA(Ile) + 42 Leu-tRNA(Leu) + 7 Lys-tRNA(Lys) + 10 Met-tRNA(Met) + 23 Phe-tRNA(Phe) + 19 Pro-tRNA(Pro) + 18 Ser-tRNA(Ser) + 18 Thr-tRNA(Thr) + 5 Trp-tRNA(Trp) + 12 Tyr-tRNA(Tyr) + 14 Val-tRNA(Val) → 1162 H+ + 1162 phosphate + 581 ADP + 581 GDP + 12 tRNA(Ala) + 17 tRNA(Arg) + 10 tRNA(Asn) + 17 tRNA(Asp) + 3 tRNA(Cys) + 7 tRNA(Gln) + 12 tRNA(Glu) + 14 tRNA(Gly) + 9 tRNA(His) + 21 tRNA(Ile) + 42 tRNA(Leu) + 7 tRNA(Lys) + 10 tRNA(Met) + 23 tRNA(Phe) + 19 tRNA(Pro) + 18 tRNA(Ser) + 18 tRNA(Thr) + 5 tRNA(Trp) + 12 tRNA(Tyr) + 14 tRNA(Val) + YDR284C_peptide in the cytoplasm. r_YDR284C_peptide_translation, no gene assigned.
- 1174 H2O + 587 ATP + 587 GTP + 20 Ala-tRNA(Ala) + 9 Arg-tRNA(Arg) + 16 Asn-tRNA(Asn) + 11 Asp-tRNA(Asp) + 9 Cys-tRNA(Cys) + 7 Gln-tRNA(Gln) + 23 Glu-tRNA(Glu) + 32 Gly-tRNA(Gly) + 6 His-tRNA(His) + 18 Ile-tRNA(Ile) + 24 Leu-tRNA(Leu) + 18 Lys-tRNA(Lys) + 8 Met-tRNA(Met) + 14 Phe-tRNA(Phe) + 10 Pro-tRNA(Pro) + 19 Ser-tRNA(Ser) + 14 Thr-tRNA(Thr) + 6 Trp-tRNA(Trp) + 10 Tyr-tRNA(Tyr) + 19 Val-tRNA(Val) → 1174 H+ + 1174 phosphate + 587 ADP + 587 GDP + 20 tRNA(Ala) + 9 tRNA(Arg) + 16 tRNA(Asn) + 11 tRNA(Asp) + 9 tRNA(Cys) + 7 tRNA(Gln) + 23 tRNA(Glu) + 32 tRNA(Gly) + 6 tRNA(His) + 18 tRNA(Ile) + 24 tRNA(Leu) + 18 tRNA(Lys) + 8 tRNA(Met) + 14 tRNA(Phe) + 10 tRNA(Pro) + 19 tRNA(Ser) + 14 tRNA(Thr) + 6 tRNA(Trp) + 10 tRNA(Tyr) + 19 tRNA(Val) + YDR287W_peptide in the cytoplasm. r_YDR287W_peptide_translation, no gene assigned.
- 2362 H2O + 1181 ATP + 1181 GTP + 37 Ala-tRNA(Ala) + 21 Arg-tRNA(Arg) + 26 Asn-tRNA(Asn) + 29 Asp-tRNA(Asp) + 9 Cys-tRNA(Cys) + 15 Gln-tRNA(Gln) + 29 Glu-tRNA(Glu) + 47 Gly-tRNA(Gly) + 19 His-tRNA(His) + 37 Ile-tRNA(Ile) + 59 Leu-tRNA(Leu) + 40 Lys-tRNA(Lys) + 19 Met-tRNA(Met) + 24 Phe-tRNA(Phe) + 29 Pro-tRNA(Pro) + 43 Ser-tRNA(Ser) + 31 Thr-tRNA(Thr) + 7 Trp-tRNA(Trp) + 27 Tyr-tRNA(Tyr) + 42 Val-tRNA(Val) → 2362 H+ + 2362 phosphate + 1181 ADP + 1181 GDP + 37 tRNA(Ala) + 21 tRNA(Arg) + 26 tRNA(Asn) + 29 tRNA(Asp) + 9 tRNA(Cys) + 15 tRNA(Gln) + 29 tRNA(Glu) + 47 tRNA(Gly) + 19 tRNA(His) + 37 tRNA(Ile) + 59 tRNA(Leu) + 40 tRNA(Lys) + 19 tRNA(Met) + 24 tRNA(Phe) + 29 tRNA(Pro) + 43 tRNA(Ser) + 31 tRNA(Thr) + 7 tRNA(Trp) + 27 tRNA(Tyr) + 42 tRNA(Val) + YDR294C_peptide in the cytoplasm. r_YDR294C_peptide_translation, no gene assigned.
- 1402 H2O + 701 ATP + 701 GTP + 30 Ala-tRNA(Ala) + 11 Arg-tRNA(Arg) + 16 Asn-tRNA(Asn) + 12 Asp-tRNA(Asp) + Cys-tRNA(Cys) + 12 Gln-tRNA(Gln) + 22 Glu-tRNA(Glu) + 17 Gly-tRNA(Gly) + 18 His-tRNA(His) + 20 Ile-tRNA(Ile) + 34 Leu-tRNA(Leu) + 25 Lys-tRNA(Lys) + 15 Met-tRNA(Met) + 31 Phe-tRNA(Phe) + 15 Pro-tRNA(Pro) + 10 Ser-tRNA(Ser) + 20 Thr-tRNA(Thr) + 6 Trp-tRNA(Trp) + 17 Tyr-tRNA(Tyr) + 18 Val-tRNA(Val) → 1402 H+ + 1402 phosphate + 701 ADP + 701 GDP + 30 tRNA(Ala) + 11 tRNA(Arg) + 16 tRNA(Asn) + 12 tRNA(Asp) + tRNA(Cys) + 12 tRNA(Gln) + 22 tRNA(Glu) + 17 tRNA(Gly) + 18 tRNA(His) + 20 tRNA(Ile) + 34 tRNA(Leu) + 25 tRNA(Lys) + 15 tRNA(Met) + 31 tRNA(Phe) + 15 tRNA(Pro) + 10 tRNA(Ser) + 20 tRNA(Thr) + 6 tRNA(Trp) + 17 tRNA(Tyr) + 18 tRNA(Val) + YDR297W_peptide in the cytoplasm. r_YDR297W_peptide_translation, no gene assigned.
- 854 H2O + 427 ATP + 427 GTP + 21 Ala-tRNA(Ala) + 7 Arg-tRNA(Arg) + 13 Asn-tRNA(Asn) + 10 Asp-tRNA(Asp) + Cys-tRNA(Cys) + 5 Gln-tRNA(Gln) + 11 Glu-tRNA(Glu) + 13 Gly-tRNA(Gly) + 3 His-tRNA(His) + 10 Ile-tRNA(Ile) + 28 Leu-tRNA(Leu) + 23 Lys-tRNA(Lys) + 2 Met-tRNA(Met) + 8 Phe-tRNA(Phe) + 8 Pro-tRNA(Pro) + 20 Ser-tRNA(Ser) + 9 Thr-tRNA(Thr) + 3 Tyr-tRNA(Tyr) + 18 Val-tRNA(Val) → 854 H+ + 854 phosphate + 427 ADP + 427 GDP + 21 tRNA(Ala) + 7 tRNA(Arg) + 13 tRNA(Asn) + 10 tRNA(Asp) + tRNA(Cys) + 5 tRNA(Gln) + 11 tRNA(Glu) + 13 tRNA(Gly) + 3 tRNA(His) + 10 tRNA(Ile) + 28 tRNA(Leu) + 23 tRNA(Lys) + 2 tRNA(Met) + 8 tRNA(Phe) + 8 tRNA(Pro) + 20 tRNA(Ser) + 9 tRNA(Thr) + 3 tRNA(Tyr) + 18 tRNA(Val) + YDR298C_peptide in the cytoplasm. r_YDR298C_peptide_translation, no gene assigned.
- 1718 H2O + 859 ATP + 859 GTP + 31 Ala-tRNA(Ala) + 18 Arg-tRNA(Arg) + 25 Asn-tRNA(Asn) + 31 Asp-tRNA(Asp) + 3 Cys-tRNA(Cys) + 14 Gln-tRNA(Gln) + 23 Glu-tRNA(Glu) + 32 Gly-tRNA(Gly) + 11 His-tRNA(His) + 30 Ile-tRNA(Ile) + 49 Leu-tRNA(Leu) + 32 Lys-tRNA(Lys) + 11 Met-tRNA(Met) + 10 Phe-tRNA(Phe) + 16 Pro-tRNA(Pro) + 21 Ser-tRNA(Ser) + 28 Thr-tRNA(Thr) + 3 Trp-tRNA(Trp) + 10 Tyr-tRNA(Tyr) + 31 Val-tRNA(Val) → 1718 H+ + 1718 phosphate + 859 ADP + 859 GDP + 31 tRNA(Ala) + 18 tRNA(Arg) + 25 tRNA(Asn) + 31 tRNA(Asp) + 3 tRNA(Cys) + 14 tRNA(Gln) + 23 tRNA(Glu) + 32 tRNA(Gly) + 11 tRNA(His) + 30 tRNA(Ile) + 49 tRNA(Leu) + 32 tRNA(Lys) + 11 tRNA(Met) + 10 tRNA(Phe) + 16 tRNA(Pro) + 21 tRNA(Ser) + 28 tRNA(Thr) + 3 tRNA(Trp) + 10 tRNA(Tyr) + 31 tRNA(Val) + YDR300C_peptide in the cytoplasm. r_YDR300C_peptide_translation, no gene assigned.
- 882 H2O + 441 ATP + 441 GTP + 9 Ala-tRNA(Ala) + 6 Arg-tRNA(Arg) + 9 Asn-tRNA(Asn) + 9 Asp-tRNA(Asp) + 4 Cys-tRNA(Cys) + 4 Gln-tRNA(Gln) + 2 Glu-tRNA(Glu) + 11 Gly-tRNA(Gly) + 4 His-tRNA(His) + 15 Ile-tRNA(Ile) + 28 Leu-tRNA(Leu) + 15 Lys-tRNA(Lys) + 5 Met-tRNA(Met) + 15 Phe-tRNA(Phe) + 12 Pro-tRNA(Pro) + 10 Ser-tRNA(Ser) + 18 Thr-tRNA(Thr) + 7 Trp-tRNA(Trp) + 14 Tyr-tRNA(Tyr) + 23 Val-tRNA(Val) → 882 H+ + 882 phosphate + 441 ADP + 441 GDP + 9 tRNA(Ala) + 6 tRNA(Arg) + 9 tRNA(Asn) + 9 tRNA(Asp) + 4 tRNA(Cys) + 4 tRNA(Gln) + 2 tRNA(Glu) + 11 tRNA(Gly) + 4 tRNA(His) + 15 tRNA(Ile) + 28 tRNA(Leu) + 15 tRNA(Lys) + 5 tRNA(Met) + 15 tRNA(Phe) + 12 tRNA(Pro) + 10 tRNA(Ser) + 18 tRNA(Thr) + 7 tRNA(Trp) + 14 tRNA(Tyr) + 23 tRNA(Val) + YDR302W_peptide in the cytoplasm. r_YDR302W_peptide_translation, no gene assigned.
- 874 H2O + 437 ATP + 437 GTP + 9 Ala-tRNA(Ala) + 10 Arg-tRNA(Arg) + 10 Asn-tRNA(Asn) + 15 Asp-tRNA(Asp) + 12 Gln-tRNA(Gln) + 10 Glu-tRNA(Glu) + 13 Gly-tRNA(Gly) + 6 His-tRNA(His) + 12 Ile-tRNA(Ile) + 23 Leu-tRNA(Leu) + 19 Lys-tRNA(Lys) + 5 Met-tRNA(Met) + 6 Phe-tRNA(Phe) + 12 Pro-tRNA(Pro) + 14 Ser-tRNA(Ser) + 14 Thr-tRNA(Thr) + 4 Trp-tRNA(Trp) + 9 Tyr-tRNA(Tyr) + 15 Val-tRNA(Val) → 874 H+ + 874 phosphate + 437 ADP + 437 GDP + 9 tRNA(Ala) + 10 tRNA(Arg) + 10 tRNA(Asn) + 15 tRNA(Asp) + 12 tRNA(Gln) + 10 tRNA(Glu) + 13 tRNA(Gly) + 6 tRNA(His) + 12 tRNA(Ile) + 23 tRNA(Leu) + 19 tRNA(Lys) + 5 tRNA(Met) + 6 tRNA(Phe) + 12 tRNA(Pro) + 14 tRNA(Ser) + 14 tRNA(Thr) + 4 tRNA(Trp) + 9 tRNA(Tyr) + 15 tRNA(Val) + YDR305C_peptide in the cytoplasm. r_YDR305C_peptide_translation, no gene assigned.
- 1130 H2O + 565 ATP + 565 GTP + 7 Ala-tRNA(Ala) + 8 Arg-tRNA(Arg) + 27 Asn-tRNA(Asn) + 20 Asp-tRNA(Asp) + 9 Cys-tRNA(Cys) + 7 Gln-tRNA(Gln) + 10 Glu-tRNA(Glu) + 8 Gly-tRNA(Gly) + 9 His-tRNA(His) + 27 Ile-tRNA(Ile) + 35 Leu-tRNA(Leu) + 24 Lys-tRNA(Lys) + 6 Met-tRNA(Met) + 8 Phe-tRNA(Phe) + 10 Pro-tRNA(Pro) + 15 Ser-tRNA(Ser) + 18 Thr-tRNA(Thr) + 7 Trp-tRNA(Trp) + 15 Tyr-tRNA(Tyr) + 12 Val-tRNA(Val) → 1130 H+ + 1130 phosphate + 565 ADP + 565 GDP + 7 tRNA(Ala) + 8 tRNA(Arg) + 27 tRNA(Asn) + 20 tRNA(Asp) + 9 tRNA(Cys) + 7 tRNA(Gln) + 10 tRNA(Glu) + 8 tRNA(Gly) + 9 tRNA(His) + 27 tRNA(Ile) + 35 tRNA(Leu) + 24 tRNA(Lys) + 6 tRNA(Met) + 8 tRNA(Phe) + 10 tRNA(Pro) + 15 tRNA(Ser) + 18 tRNA(Thr) + 7 tRNA(Trp) + 15 tRNA(Tyr) + 12 tRNA(Val) + YDR315C_peptide in the cytoplasm. r_YDR315C_peptide_translation, no gene assigned.
- 1530 H2O + 765 ATP + 765 GTP + 23 Ala-tRNA(Ala) + 9 Arg-tRNA(Arg) + 20 Asn-tRNA(Asn) + 23 Asp-tRNA(Asp) + 10 Cys-tRNA(Cys) + 15 Gln-tRNA(Gln) + 19 Glu-tRNA(Glu) + 29 Gly-tRNA(Gly) + 7 His-tRNA(His) + 34 Ile-tRNA(Ile) + 30 Leu-tRNA(Leu) + 23 Lys-tRNA(Lys) + 8 Met-tRNA(Met) + 11 Phe-tRNA(Phe) + 20 Pro-tRNA(Pro) + 35 Ser-tRNA(Ser) + 19 Thr-tRNA(Thr) + 17 Tyr-tRNA(Tyr) + 30 Val-tRNA(Val) → 1530 H+ + 1530 phosphate + 765 ADP + 765 GDP + 23 tRNA(Ala) + 9 tRNA(Arg) + 20 tRNA(Asn) + 23 tRNA(Asp) + 10 tRNA(Cys) + 15 tRNA(Gln) + 19 tRNA(Glu) + 29 tRNA(Gly) + 7 tRNA(His) + 34 tRNA(Ile) + 30 tRNA(Leu) + 23 tRNA(Lys) + 8 tRNA(Met) + 11 tRNA(Phe) + 20 tRNA(Pro) + 35 tRNA(Ser) + 19 tRNA(Thr) + 17 tRNA(Tyr) + 30 tRNA(Val) + YDR321W_peptide in the cytoplasm. r_YDR321W_peptide_translation, no gene assigned.